Lactobacillus aviarius strain UMNLAv4 (Tjmoutinho/Lactobacillus): Streptomycin biosynthesis
Organism: Ligilactobacillus aviarius
3 reactions and 4 genes.
The model file names no subsystems; reactions are grouped by the subsystem or pathway that their identifiers have in BiGG, VMH, KEGG or MetaCyc, so a group may be only a fragment of its pathway.

1. 1D-myo-Inositol 3-phosphate phosphohydrolase (rxn00883_c), EC 3.1.3.25
   H2O + Inositol 3-phosphate -> Phosphate + L-Inositol  (cytosol)
   Genes: 1606__SBML_DOT7SBML_DOT__peg_._355

2. ATP:streptomycin 6-phosphotransferase (rxn01593_c), EC 2.7.1.72
   ATP + Streptomycin <-> ADP + Streptomycin 6-phosphate  (cytosol)
   Genes: 1606__SBML_DOT7SBML_DOT__peg_._413 or 1606__SBML_DOT7SBML_DOT__peg_._677

3. ATP:D-glucose 6-phosphotransferase (rxn00216_c), EC 2.7.1.1, 2.7.1.2
   ATP + D-Glucose <-> ADP + H+ + D-glucose-6-phosphate  (cytosol)
   Genes: 1606__SBML_DOT7SBML_DOT__peg_._917